Nitrobacter_winogradskyi_Nb-255_SEED_model (chaplenf/microBiome-v3.4): Amino sugar and nucleotide sugar metabolism
Organism: Nitrobacter winogradskyi
11 reactions and 11 genes.
The model file names no subsystems; reactions are grouped by the subsystem or pathway that their identifiers have in BiGG, VMH, KEGG or MetaCyc, so a group may be only a fragment of its pathway.

reaction | equation | compartment | EC | gene rule | PMID
rxn00016: Hexosaminidase | H2O + Chitobiose -> 2 N-Acetyl-D-glucosamine | cytosol | 3.2.1.52 | - | -
rxn01485: D-Glucosamine 1-phosphate 1,6-phosphomutase | D-Glucosamine1-phosphate <-> D-Glucosamine phosphate | cytosol | 5.4.2.10 | (peg.2776) or (peg.830) | -
rxn03638: Acetyl-CoA:D-glucosamine-1-phosphate N-acetyltransferase | Acetyl-CoA + D-Glucosamine1-phosphate -> CoA + H+ + N-Acetyl-D-glucosamine1-phosphate | cytosol | 2.3.1.157 | peg.1661 | -
rxn00293: UTP:N-acetyl-alpha-D-glucosamine-1-phosphate uridylyltransferase | UTP + N-Acetyl-D-glucosamine1-phosphate <-> PPi + UDP-N-acetylglucosamine | cytosol | 2.7.7.23 | peg.1661 | -
rxn00461: Phosphoenolpyruvate:UDP-N-acetyl-D-glucosamine | UDP-N-acetylglucosamine + Phosphoenolpyruvate <-> Phosphate + H+ + UDP-N-acetylglucosamine enolpyruvate | cytosol | 2.5.1.7 | peg.716 | -
rxn02285: UDP-N-acetylmuramate:NADP+ oxidoreductase | NADPH + H+ + UDP-N-acetylglucosamine enolpyruvate -> NADP + UDP-MurNAc | cytosol | 1.1.1.158 | peg.1756 | -
rxn00295: UDP-N-acetyl-D-glucosamine 4-epimerase | UDP-N-acetylglucosamine <-> UDP-N-acetyl-D-galactosamine | cytosol | 5.1.3.7 | (peg.1767) or (peg.1776) or (peg.2307) | -
rxn00297: UDP-N-acetyl-D-glucosamine 2-epimerase | UDP-N-acetylglucosamine <-> UDP-N-acetyl-D-mannosamine | cytosol | 5.1.3.14 | peg.2279 | -
rxn00292: UDP-N-acetyl-D-glucosamine 2-epimerase | H2O + UDP-N-acetylglucosamine <-> UDP + N-Acetyl-D-mannosamine | cytosol | 5.1.3.14 | peg.2279 | -
rxn01316: N-Acetylneuraminate pyruvate-lyase (pyruvate-phosphorylating) | H2O + Phosphoenolpyruvate + N-Acetyl-D-mannosamine -> Phosphate + H+ + Neu5Ac | cytosol | 2.5.1.56 | peg.2277 | -
rxn00827: CTP:N-acylneuraminate cytidylyltransferase | CTP + Neu5Ac -> PPi + CMP-N-acetylneuraminate | cytosol | 2.7.7.43 | peg.2278 | -

Genes: peg.2278, peg.2776, peg.830, peg.716, peg.1756, peg.1661, peg.2277, peg.1767, peg.1776, peg.2307, peg.2279